One subsystem of output_pathwaytools_HS (PaulineGHG/aucomana), a genome-scale metabolic model of an organism or community that the file does not name: 3 reactions and 3 genes.

reaction | equation | compartment | EC | gene rule | PMID
ferrochelatase | protoheme + 2 H+ <=> protoporphyrin IX + Fe2+ | cytosol | - | EcHS_A0552 | -
uroporphyrinogen decarboxylase | uroporphyrinogen-III + 4 H+ => coproporphyrinogen III + 4 CO2 | cytosol | - | EcHS_A4231 | -
coproporphyrinogen III oxidase, aerobic | coproporphyrinogen III + 2 H+ + dioxygen => protoporphyrinogen IX + 2 CO2 + 2 H2O | cytosol | - | EcHS_A2573 | -

Genes: EcHS_A0552, EcHS_A2573, EcHS_A4231

Subsystem: heme b biosynthesis V (aerobic)